Lactobacillus_ruminis (ChildrenGutMicrobialGEMs): Peptidoglycan biosynthesis
Organism: Ligilactobacillus ruminis
6 reactions.

1. Undecaprenyl-diphosphate phosphohydrolase (rxn03901), EC 3.6.1.27
   H2O + Bactoprenyl diphosphate -> H+ + Phosphate + Undecaprenylphosphate  (cytosol)

2. UDPMurAc(oyl-L-Ala-D-gamma-Glu-L-Lys-D-Ala-D-Ala):undecaprenyl- (rxn03904), EC 2.7.8.13
   UDP-N-acetylmuramoyl-L-alanyl-D-glutamyl-6-carboxy-L-lysyl-D-alanyl- D-alanine + Undecaprenylphosphate <-> UMP + Undecaprenyl-diphospho-N-acetylmuramoyl-L-alanyl-D-glutamyl-meso-2-6-diaminopimeloyl-D-alanyl-D-alanine  (cytosol)

3. UDPMurAc(oyl-L-Ala-D-gamma-Glu-L-Lys-D-Ala-D-Ala):undecaprenyl- (rxn03903), EC 2.7.8.13
   Undecaprenylphosphate + UDPMurAc(oyl-L-Ala-D-gamma-Glu-L-Lys-D-Ala-D-Ala) <-> UMP + MurAc(oyl-L-Ala-D-gamma-Glu-L-Lys-D-Ala-D-Ala)-diphospho- undecaprenol  (cytosol)

4. UDP-N-acetylglucosamine-N-acetylmuramyl-(pentapeptide)pyrophosphoryl-undecaprenol N-acetylglucosamine transferase (rxn03933), EC 2.4.1.227
   UDP-N-acetylglucosamine + MurAc(oyl-L-Ala-D-gamma-Glu-L-Lys-D-Ala-D-Ala)-diphospho- undecaprenol <-> UDP + Undecaprenyl-diphospho-N-acetylmuramoyl-(N-acetylglucosamine)-L-alanyl-gamma-D-glutamyl-L-lysyl-D-alanyl-D-alanine  (cytosol)

5. Undecaprenyl-diphospho-N-acetylmuramoyl-(N-acetylglucosamine)- (rxn03407), EC 6.3.1.2
   ATP + NH3 + Undecaprenyl-diphospho-N-acetylmuramoyl-(N-acetylglucosamine)-L-alanyl-gamma-D-glutamyl-L-lysyl-D-alanyl-D-alanine -> H+ + ADP + Phosphate + Undecaprenyl-diphospho-N-acetylmuramoyl-(N-acetylglucosamine)-L-alanyl-D-isoglutaminyl-L-lysyl-D-alanyl-D-alanine  (cytosol)

6. UDP-N-acetylglucosamine-N-acetylmuramyl-(pentapeptide)pyrophosphoryl-undecaprenol N-acetylglucosamine transferase (rxn03408), EC 2.4.1.227
   UDP-N-acetylglucosamine + Undecaprenyl-diphospho-N-acetylmuramoyl-L-alanyl-D-glutamyl-meso-2-6-diaminopimeloyl-D-alanyl-D-alanine <-> UDP + Undecaprenyl-diphospho-N-acetylmuramoyl--N-acetylglucosamine-L-ala-D-glu-meso-2-6-diaminopimeloyl-D-ala-D-ala  (cytosol)